Thiamine metabolism in Clostridioides difficile R20291
Subsystem of Clostridium difficile R20291 (csbl/Jenior_CdifficileGENRE_2021), a genome-scale metabolic model of Clostridioides difficile R20291. It holds 4 reactions and 3 genes.
The model file names no subsystems; reactions are grouped by the subsystem or pathway that their identifiers have in BiGG, VMH, KEGG or MetaCyc, so a group may be only a fragment of its pathway.

reaction | equation | compartment | EC | gene rule | PMID
rxn03108_c: ATP:4-amino-2-methyl-5-phosphomethylpyrimidine phosphotransferase | ATP + H+ + 4-Amino-5-phosphomethyl-2-methylpyrimidine -> ADP + 4-Amino-2-methyl-5-diphosphomethylpyrimidine | cytosol | 2.7.4.7 | 645463.3.peg.1601 | -
rxn02305_c: 2-methyl-4-amino-5-hydroxymethylpyrimidine-diphosphate:4-methyl-5-(2-phosphoethyl)-thiazole 2-methyl-4-aminopyridine-5-methenyltransferase | 4-Methyl-5--2-phosphoethyl-thiazole + 4-Amino-2-methyl-5-diphosphomethylpyrimidine <-> PPi + Thiamine phosphate | cytosol | 2.5.1.3 | 645463.3.peg.1603 | -
rxn01539_c: thiamin monophosphate phosphohydrolase | H2O + Thiamine phosphate -> Phosphate + Thiamin | cytosol | 3.1.3.-, 3.1.3.100, 3.1.3.2 | - | -
rxn03909_c: 1-Deoxy-D-xylulose-5-phosphate pyruvate-lyase (carboxylating) | Pyruvate + H+ + Glyceraldehyde3-phosphate -> CO2 + 1-deoxy-D-xylulose5-phosphate | cytosol | 2.2.1.7 | 645463.3.peg.1112 | -

Genes: 645463.3.peg.1603, 645463.3.peg.1601, 645463.3.peg.1112